One subsystem of 725.21 (emmamglass/Bacterial_Pathogens_GENRE_Database), a genome-scale metabolic model of Haemophilus influenzae biotype aegyptius: 6 reactions and 13 genes.
The model file names no subsystems; reactions are grouped by the subsystem or pathway that their identifiers have in BiGG, VMH, KEGG or MetaCyc, so a group may be only a fragment of its pathway.
Identifiers like cpy:Cphy_1337 are KEGG genes, often of other species, which seem to stand in for this genome's matching genes.

1. [Poly-N-Acetyl-D-Glucosaminyl-(1->4)-(N-Acetyl-D-Muramoylpentapeptide)]-Diphosphoundecaprenol:[N-Acetyl-D-Glucosaminyl-(1->4)-N-Acetyl-D-Muramoylpentapeptide]-Diphosphoundecaprenol Polysaccharidetransferase, EC 2.4.1.129
   Bactoprenyl diphosphate → Undecaprenyl-diphospho-N-acetylmuramoyl--N-acetylglucosamine-L-ala-D-glu-meso-2-6-diaminopimeloyl-D-ala-D-ala  (cytosol)
   Genes: cpy:Cphy_1337 or nio:NITINOP_1542 or bni:BANAN_00445 or hif:HIBPF_04650 or tmt:Tmath_1748 or kpd:CW740_01605

2. Udp-N-Acetyl-D-Glucosamine:Undecaprenyl-Diphospho-N-Acetylmuramoyl-L-Alanyl-Gamma-D-Glutamyl-Meso-2,6-Diaminopimeloyl-D-Alanyl-D-Alanine 4-Beta-N-Acetylglucosaminlytransferase, EC 2.4.1.227
   Undecaprenyl-diphospho-N-acetylmuramoyl-L-alanyl-D-glutamyl-meso-2-6-diaminopimeloyl-D-alanyl-D-alanine + UDP-N-acetylglucosamine ⇌ Undecaprenyl-diphospho-N-acetylmuramoyl--N-acetylglucosamine-L-ala-D-glu-meso-2-6-diaminopimeloyl-D-ala-D-ala + UDP  (cytosol)
   Genes: hif:HIBPF_11370 or lxy:O159_16300

3. Udp-N-Acetylmuramoyl-L-Alanyl-D-Glutamyl-L-Lysine:Alanyl-D-Alanine Ligase (Adp-Forming), EC 6.3.2.10
   UDP-N-acetylmuramoyl-L-alanyl-D-glutamyl-L-lysine + ATP + Ala-Ala ⇌ UDP-N-acetylmuramoyl-L-alanyl-D-glutamyl-L-lysyl-D-alanyl-D-alanine + ADP + Phosphate + H+  (cytosol)
   Genes: hif:HIBPF_11410 or halk:CUU95_12670 or hmo:HM1_1592 or thu:AC731_011185

4. Udpmurac(Oyl-L-Ala-D-Gamma-Glu-L-Lys-D-Ala-D-Ala):Undecaprenyl-Phosphate Phospho-N-Acetylmuramoyl-Pentapeptide-Transferase, EC 2.7.8.13
   Undecaprenylphosphate + UDPMurAc(oyl-L-Ala-D-gamma-Glu-L-Lys-D-Ala-D-Ala) ⇌ MurAc(oyl-L-Ala-D-gamma-Glu-L-Lys-D-Ala-D-Ala)-diphospho- undecaprenol + UMP  (cytosol)
   Genes: hif:HIBPF_11400

5. Udp-N-Acetylmuramoyl-L-Alanyl-Gamma-D-Glutamyl-Meso-2,6-Diaminopimeloyl-D-Alanyl-D-Alanine:Undecaprenyl-Phosphate Phospho-N-Acetylmuramoyl-Pentapeptide-Transferase, EC 2.7.8.13
   Undecaprenylphosphate + UDP-N-acetylmuramoyl-L-alanyl-D-glutamyl-6-carboxy-L-lysyl-D-alanyl- D-alanine ⇌ UMP + Undecaprenyl-diphospho-N-acetylmuramoyl-L-alanyl-D-glutamyl-meso-2-6-diaminopimeloyl-D-alanyl-D-alanine  (cytosol)
   Genes: hif:HIBPF_11400

6. Udp-N-Acetyl-D-Glucosamine:N-Acetyl-Alpha-D-Muramyl(Oyl-L-Ala-Gamma-D-Glu-L-Lys-D-Ala-D-Ala)-Diphosphoundecaprenol 4-Beta-N-Acetylglucosaminlytransferase, EC 2.4.1.227
   MurAc(oyl-L-Ala-D-gamma-Glu-L-Lys-D-Ala-D-Ala)-diphospho- undecaprenol + UDP-N-acetylglucosamine ⇌ Undecaprenyl-diphospho-N-acetylmuramoyl-(N-acetylglucosamine)-L-alanyl-gamma-D-glutamyl-L-lysyl-D-alanyl-D-alanine + UDP  (cytosol)
   Genes: hif:HIBPF_11370 or lxy:O159_16300

Subsystem: Peptidoglycan biosynthesis